Purine catabolism in Staphylococcus aureus O46
Subsystem of AGORA2 Staphylococcus aureus O46, a genome-scale metabolic model of Staphylococcus aureus O46, version 2.01. It holds 10 reactions and 9 genes.

1. 5aizc decarboxylase, EC 4.1.1.21
   5-amino-1-(5-phospho-D-ribosyl)imidazole-4-carboxylate + H+ → 5-amino-1-(5-phospho-D-ribosyl)imidazole + CO2  (cytosol)
   Genes: (SAO46_RS05295 and SAO46_RS05290) or SAO46_RS05295 or SAO46_RS05290

2. adenosine hydrolase, EC 3.2.2.8
   Adenosine + H2O → Adenine + D-ribose  (cytosol)
   Genes: SAO46_RS01000

3. Purine-Nucleoside Phosphorylase (Deoxyadenosine), EC 2.4.2.1
   2-deoxyadenosine + phosphate ⇌ 2-Deoxy-D-ribose 1-phosphate + Adenine  (cytosol)
   Genes: SAO46_RS00485 or SAO46_RS11215

4. Purine-Nucleoside Phosphorylase (Deoxyguanosine), EC 2.4.2.1, 2.4.2.4
   Deoxyguanosine + phosphate ⇌ 2-Deoxy-D-ribose 1-phosphate + Guanine  (cytosol)
   Genes: SAO46_RS00485 or SAO46_RS11215

5. Purine-Nucleoside Phosphorylase (Deoxyinosine), EC 2.4.2.1, 2.4.2.4
   Deoxyinosine + phosphate ⇌ 2-Deoxy-D-ribose 1-phosphate + Hypoxanthine  (cytosol)
   Genes: SAO46_RS00485 or SAO46_RS11215

6. Purine-Nucleoside Phosphorylase (Inosine), EC 2.4.2.1, 2.4.2.15
   Inosine + phosphate ⇌ Hypoxanthine + alpha-D-Ribose 1-phosphate  (cytosol)
   Genes: SAO46_RS00485 or SAO46_RS11215

7. Purine-Nucleoside Phosphorylase (Guanosine), EC 2.4.2.1, 2.4.2.15
   Guanosine + phosphate ⇌ Guanine + alpha-D-Ribose 1-phosphate  (cytosol)
   Genes: SAO46_RS00485 or SAO46_RS11215

8. 5-Nucleotidase (IMP), EC 3.1.3.5, 3.1.3.99
   H2O + IMP → Inosine + phosphate  (cytosol)
   Genes: SAO46_RS00140

9. xanthine phosphoribosyltransferase, EC 2.4.2.22, 2.4.2.8
   5-Phospho-alpha-D-ribose 1-diphosphate + Xanthine → Diphosphate + Xanthosine 5-phosphate  (cytosol)
   Genes: 948563.3.1390.peg

10. Xanthine phosphoribosyltransferase, reversible, EC 2.4.2.22, 2.4.2.8
   Diphosphate + Xanthosine 5-phosphate ⇌ 5-Phospho-alpha-D-ribose 1-diphosphate + Xanthine  (cytosol)
   Genes: SAO46_RS02805 or SAO46_RS02235